Model Exported from COBRA Toolbox (felipeg210303/GEMcompare), a genome-scale metabolic model of Bacillus subtilis subsp. subtilis str. 168: subsystems with one or two reactions (part 2 of 4)

Glutathione metabolism
- L-Aminoacid | L-2-Aminoacid + Glutathione|Reduced glutathione|5-L-Glutamyl-L-cysteinylglycine|N-(N-gamma-L-Glutamyl-L-cysteinyl)glycine|gamma-L-Glutamyl-L-cysteinyl-glycine|GSH|Reducedglutathione|glutathione|reduced glutathione -> (5-L-Glutamyl)-L-aminoacid | L-gamma-Glutamyl-L-aminoacid | alpha-(gamma-L-Glutamyl)-L-aminoacid + Cys-Gly|L-Cysteinylglycine in the unknown or cytosol or extracellular. glutathione:L-amino-acid5-glutamyltransferase, encoded by iolA.

O4-succinyl-L-homoserine:hydrogensulfideS-(3-amino-3-carboxypropyl)transferase
- Hydrogen sulfide|Hydrogen-sulfide|H2S|Hydrogensulfide|Sulfide|h2s|Thioether + O-Succinyl-L-homoserine|O-succinyl-L-homoserine -> L-Homocysteine|L-2-Amino-4-mercaptobutyric acid|L-homocysteine + Succinate|Succinic acid|Butanedionic acid|Ethylenesuccinic acid|succinate in the unknown or cytosol or extracellular. O4-succinyl-L-homoserine:hydrogensulfideS-(3-amino-3-carboxypropyl)transferase;, encoded by metI.

citratehydroxymutase
- Citrate|Citric acid|2-Hydroxy-1,2,3-propanetricarboxylic acid|2-Hydroxytricarballylic acid|citrate <-> Isocitrate|Isocitric acid|1-Hydroxytricarballylic acid|1-Hydroxypropane-1,2,3-tricarboxylic acid|isocitrate in the unknown or cytosol or extracellular. citratehydroxymutase, encoded by cdd.

L-Ornithine:2-oxo-acidaminotransferase
- 2-Oxoacid + L-Ornithine|(S)-2,5-Diaminovaleric acid|(S)-2,5-Diaminopentanoic acid|(S)-2,5-Diaminopentanoate|Ornithine|2,5-Diaminovaleric acid|2,5-Diaminopentanoic acid|2,5-Diaminopentanoate|L-ornithine|ornithine|l-ornithine -> L-Aminoacid | L-2-Aminoacid + L-Glutamate 5-semialdehyde|L-Glutamate gamma-semialdehyde|L-Glutamate5-semialdehyde|L-glutamate-gamma-semialdehyde|L-glutamate 5-semialdehyde|l-glutamate gamma-semialdehyde in the unknown or cytosol or extracellular. L-Ornithine:2-oxo-acidaminotransferase, encoded by rocD.

D-alanine:2-oxoacidaminotransferase
- D-Aminoacid + Pyruvate|Pyruvic acid|2-Oxopropanoate|2-Oxopropanoic acid|Pyroracemic acid|pyruvate <-> 2-Oxoacid + D-Alanine|D-2-Aminopropionic acid|D-Ala|D-alanine|d-alanine in the unknown or cytosol or extracellular. D-alanine:2-oxoacidaminotransferase, encoded by dat.

ATP:propanoateadenylyltransferase
- ATP|Adenosine 5'-triphosphate|atp + Propanoate|Propionate|Propanoic acid|Propionic acid|Propionate (n-C3:0)|propionate -> Propionyladenylate + Pyrophosphate|Pyrophosphoric acid|Diphosphate|PPi|diphosphate|pyrophosphate in the unknown or cytosol or extracellular. ATP:propanoateadenylyltransferase, encoded by ytcI or acsA.

D-Glycerate:NADP+2-oxidoreductase
- H+|h+ + Hydroxypyruvate|Hydroxypyruvic acid|3-Hydroxypyruvate|3-Hydroxypyruvic acid|hydroxypyruvate + NADPH|TPNH|Nicotinamide adenine dinucleotide phosphate - reduced|Nicotinamideadeninedinucleotidephosphate-reduced|nadph -> D-Glycerate|Glycerate|(R)-Glycerate|Glyceric acid|glycerate + NADP+|NADP|Nicotinamide adenine dinucleotide phosphate|beta-Nicotinamide adenine dinucleotide phosphate|TPN|Triphosphopyridine nucleotide|Nicotinamide adenine dinucleotide phosphate -|Nicotinamideadeninedinucleotidephosphate|nadp in the unknown or cytosol or extracellular. D-Glycerate:NADP+2-oxidoreductase, encoded by yvcT.

ATP:carbamatephosphotransferase
- ATP|Adenosine 5'-triphosphate|atp + Carbamate|Carbamic acid|Aminoformic acid -> ADP|Adenosine 5'-diphosphate|adp + Carbamoyl phosphate|Carbamoylphosphate|carbamoyl-phosphate|carbamoyl phosphate in the unknown or cytosol or extracellular. ATP:carbamatephosphotransferase, encoded by glpD.

acyl-[acyl-carrier-protein]:NAD+oxidoreductase
- Acyl-[acyl-carrierprotein] + NAD+|NAD|Nicotinamide adenine dinucleotide|DPN|Diphosphopyridine nucleotide|Nadide|Nicotinamideadeninedinucleotide|nad -> H+|h+ + NADH|DPNH|Nicotinamide adenine dinucleotide - reduced|Nicotinamideadeninedinucleotide-reduced|nadh + trans-2,3-Dehydroacyl-[acyl-carrierprotein] | trans-2-Enoyl-[acyl-carrierprotein] in the unknown or cytosol or extracellular. acyl-[acyl-carrier-protein]:NAD+oxidoreductase, encoded by fabI.

acyl-[acyl-carrierprotein]:NADP+oxidoreductase
- H+|h+ + NADPH|TPNH|Nicotinamide adenine dinucleotide phosphate - reduced|Nicotinamideadeninedinucleotidephosphate-reduced|nadph + trans-2,3-Dehydroacyl-[acyl-carrierprotein] | trans-2-Enoyl-[acyl-carrierprotein] -> Acyl-[acyl-carrierprotein] + NADP+|NADP|Nicotinamide adenine dinucleotide phosphate|beta-Nicotinamide adenine dinucleotide phosphate|TPN|Triphosphopyridine nucleotide|Nicotinamide adenine dinucleotide phosphate -|Nicotinamideadeninedinucleotidephosphate|nadp in the unknown or cytosol or extracellular. acyl-[acyl-carrierprotein]:NADP+oxidoreductase, encoded by fabI or fabL.

D-xylosexylohydrolase
- H2O|Water|HO-|OH-|h2o -> 1,4-beta-D-Xylan + D-Xylose|Wood sugar|D-xylose|Xylose|xylose in the unknown or cytosol or extracellular. D-xylosexylohydrolase, encoded by xynB.

L-gulonate:NADP+6-oxidoreductase
- D-Glucuronate|Glucuronic acid|Glucuronate|D-Glucuronic acid|D-glucuronate|glucuronate + H+|h+ + NADPH|TPNH|Nicotinamide adenine dinucleotide phosphate - reduced|Nicotinamideadeninedinucleotidephosphate-reduced|nadph -> L-Gulonate + NADP+|NADP|Nicotinamide adenine dinucleotide phosphate|beta-Nicotinamide adenine dinucleotide phosphate|TPN|Triphosphopyridine nucleotide|Nicotinamide adenine dinucleotide phosphate -|Nicotinamideadeninedinucleotidephosphate|nadp in the unknown or cytosol or extracellular. L-gulonate:NADP+6-oxidoreductase, encoded by adhA.

beta-D-Glucose:NADP+1-oxoreductase
- beta-D-Glucose|beta-D-glucose|beta-d-glucose + NADP+|NADP|Nicotinamide adenine dinucleotide phosphate|beta-Nicotinamide adenine dinucleotide phosphate|TPN|Triphosphopyridine nucleotide|Nicotinamide adenine dinucleotide phosphate -|Nicotinamideadeninedinucleotidephosphate|nadp <-> D-Glucono-1,5-lactone|Gluconic lactone|Gluconic acid lactone|1,5-Gluconolactone|delta-Gluconolactone|D-Gluconolactone|Gluconolactone|D-Aldonolactone|D-threo-Aldono-1,5-lactone|D-glucono-1,5-lactone + H+|h+ + NADPH|TPNH|Nicotinamide adenine dinucleotide phosphate - reduced|Nicotinamideadeninedinucleotidephosphate-reduced|nadph in the unknown or cytosol or extracellular. beta-D-Glucose:NADP+1-oxoreductase, encoded by ycdF or gdh.

D-glucose1-epimerase
- D-Glucose|Grape sugar|alpha-D-Glucose|Dextrose|alpha-D-glucose|D-glucose|Glucose|glucose <-> beta-D-Glucose|beta-D-glucose|beta-d-glucose in the unknown or cytosol or extracellular. D-glucose1-epimerase, encoded by galM.

Pyrimidine metabolism
- ATP|Adenosine 5'-triphosphate|atp + Deoxycytidine|2'-Deoxycytidine|deoxycytidine -> ADP|Adenosine 5'-diphosphate|adp + dCMP|Deoxycytidylic acid|Deoxycytidine monophosphate|Deoxycytidylate|2'-Deoxycytidine 5'-monophosphate|dcmp in the unknown or cytosol or extracellular. ATP:deoxycitidine5'-phosphotransferase, encoded by ggt or hpxW.

pyruvate:[dihydrolipoyllysine-residueacetyltransferase]-lipoyllysine2-oxidoreductase(decarboxylating,acceptor-acetylating)
- H+|h+ + Lipoamide|Thioctic acid amide|lipoamide|Lipoamide-E|Enzyme N6-(lipoyl)lysine + Pyruvate|Pyruvic acid|2-Oxopropanoate|2-Oxopropanoic acid|Pyroracemic acid|pyruvate -> CO2|Carbon dioxide|co2 + S-Acetyldihydrolipoamide|6-S-Acetyldihydrolipoamide|S-acetyldihydrolipoamide|[Dihydrolipoyllysine-residue acetyltransferase] S-acetyldihydrolipoyllysine|S-Acetyldihydrolipoamide-E in the unknown or cytosol or extracellular. pyruvate:[dihydrolipoyllysine-residueacetyltransferase]-lipoyllysine2-oxidoreductase(decarboxylating,acceptor-acetylating), encoded by pdhA and pdhB.

2-oxoglutarate:[dihydrolipoyllysine-residuesuccinyltransferase]-lipoyllysine2-oxidoreductase(decarboxylating,acceptor-succinylating)
- 2-Oxoglutarate|Oxoglutaric acid|2-Ketoglutaric acid|alpha-Ketoglutaric acid|2-oxoglutarate + Lipoamide|Thioctic acid amide|lipoamide|Lipoamide-E|Enzyme N6-(lipoyl)lysine -> CO2|Carbon dioxide|co2 + S-Succinyldihydrolipoamide|S-Succinyldihydrolipoamide-E|[Dihydrolipoyllysine-residue succinyltransferase] S-succinyldihydrolipoyllysine in the unknown or cytosol or extracellular. 2-oxoglutarate:[dihydrolipoyllysine-residuesuccinyltransferase]-lipoyllysine2-oxidoreductase(decarboxylating,acceptor-succinylating), encoded by odhA.

3-methyl-2-oxobutanoate:[dihydrolipoyllysine-residue(2-methylpropanoyl)transferase]lipoyllysine2-oxidoreductase(decarboxylating,acceptor-2-methylpropanoylating)
- 3-Methyl-2-oxobutanoic acid|3-Methyl-2-oxobutyric acid|3-Methyl-2-oxobutanoate|2-Oxo-3-methylbutanoate|2-Oxoisovalerate|2-Oxoisopentanoate|alpha-Ketovaline|2-Ketovaline|2-Keto-3-methylbutyric acid|3-methyl-2-oxobutanoate|3MOB|2-keto-isovalerate + Lipoamide|Thioctic acid amide|lipoamide|Lipoamide-E|Enzyme N6-(lipoyl)lysine -> CO2|Carbon dioxide|co2 + S-(2-Methylpropanoyl)-dihydrolipoamide|S-(2-Methylpropionyl)-dihydrolipoamide|[Dihydrolipoyllysine-residue (2-methylpropanoyl)transferase] S-(2-methylpropanoyl)dihydrolipoyllysine|S-(2-Methylpropanoyl)-dihydrolipoamide-E|S-(2-Methylpropionyl)-dihydrolipoamide-E|Enzyme N6-(S-[2-methylpropanoyl]dihydrolipoyl)lysine in the unknown or cytosol or extracellular. 3-methyl-2-oxobutanoate:[dihydrolipoyllysine-residue(2-methylpropanoyl)transferase]lipoyllysine2-oxidoreductase(decarboxylating,acceptor-2-methylpropanoylating), encoded by bkdAB and bkdAA.

4-methyl-2-oxopentanoate:[dihydrolipoyllysine-residue(2-methylpropanoyl)transferase]lipoyllysine2-oxidoreductase(decarboxylating,acceptor-2-methylpropanoylating)
- 4-Methyl-2-oxopentanoate|2-Oxoisocaproate|4-methyl-2-oxopentanoate|4MOP|2-ketoisocaproate + Lipoamide|Thioctic acid amide|lipoamide|Lipoamide-E|Enzyme N6-(lipoyl)lysine -> CO2|Carbon dioxide|co2 + [Dihydrolipoyllysine-residue (2-methylpropanoyl)transferase] S-(3-methylbutanoyl)dihydrolipoyllysine|S-(3-Methylbutanoyl)-dihydrolipoamide-E in the unknown or cytosol or extracellular. 4-methyl-2-oxopentanoate:[dihydrolipoyllysine-residue(2-methylpropanoyl)transferase]lipoyllysine2-oxidoreductase(decarboxylating,acceptor-2-methylpropanoylating), encoded by ndk.

Isomaltose6-alpha-D-glucanohydrolase
- H2O|Water|HO-|OH-|h2o + Isomaltose|Brachiose|isomaltose -> 2 D-Glucose|Grape sugar|alpha-D-Glucose|Dextrose|alpha-D-glucose|D-glucose|Glucose|glucose in the unknown or cytosol or extracellular. Isomaltose6-alpha-D-glucanohydrolase, encoded by ycdG or mdxL.

Acetyl-CoA:L-homoserineO-acetyltransferase
- Acetyl-CoA|Acetyl coenzyme A|acetyl-coA|acetyl-CoA|acetyl-coa + L-Homoserine|2-Amino-4-hydroxybutyric acid|L-homoserine -> O-Acetyl-L-homoserine + CoA|Coenzyme A|CoA-SH|CoenzymeA|coA|coenzyme a in the unknown or cytosol or extracellular. Acetyl-CoA:L-homoserineO-acetyltransferase, encoded by metAA.

CTP:phosphatidatecytidyltransferase
- CTP|Cytidine 5'-triphosphate|Cytidine triphosphate|ctp + Phosphatidate <-> CDP-diacylglycerol | CDP-1,2-diacylglycerol | 1,2-Diacyl-sn-glycero-3-cytidine-5'-diphosphate + Pyrophosphate|Pyrophosphoric acid|Diphosphate|PPi|diphosphate|pyrophosphate in the unknown or cytosol or extracellular. CTP:phosphatidatecytidyltransferase, encoded by cdsA.

Glycine, serine and threonine metabolism
- CDP-diacylglycerol | CDP-1,2-diacylglycerol | 1,2-Diacyl-sn-glycero-3-cytidine-5'-diphosphate + L-Serine|L-2-Amino-3-hydroxypropionic acid|L-3-Hydroxy-alanine|L-serine|Serine|l-serine|2-Amino-3-hydroxypropionic acid|3-Hydroxyalanine|serine|DL-Serine -> CMP|Cytidine-5'-monophosphate|Cytidylic acid|cmp + Phosphatidylserine | Phosphatidyl-L-serine | 1,2-Diacyl-sn-glycerol3-phospho-L-serine | 3-O-sn-Phosphatidyl-L-serine | O3-Phosphatidyl-L-serine | L-1-Phosphatidylserine in the unknown or cytosol or extracellular. CDP-diacylglycerol:L-serine3-phosphatidyltransferase, encoded by pssA.

CDP-diacylglycerol:sn-glycerol-3-phosphate3-phosphatidyltransferase
- CDP-diacylglycerol | CDP-1,2-diacylglycerol | 1,2-Diacyl-sn-glycero-3-cytidine-5'-diphosphate + sn-Glycerol 3-phosphate|Glycerophosphoric acid|sn-Gro-1-P|Glycerol-3-phosphate|Glycerol 3-phosphate|Glycerol3-phosphate|glycerol-3-phosphate|glycerol 3-phosphate|GLYC-3-P|D-Glycerol 1-phosphate|Glycerol 1-phosphate|sn-Glycerol 1-phosphate|L-Glycerol 1-phosphate <-> CMP|Cytidine-5'-monophosphate|Cytidylic acid|cmp + Phosphatidylglycerophosphate in the unknown or cytosol or extracellular. CDP-diacylglycerol:sn-glycerol-3-phosphate3-phosphatidyltransferase, encoded by gpsA.

Sedoheptulose1,7-bisphosphate1-phosphohydrolase
- H2O|Water|HO-|OH-|h2o + D-Sedoheptulose 1,7-bisphosphate|D-altro-Heptulose 1,7-biphosphate -> Orthophosphate|Phosphate|Phosphoric acid|Orthophosphoric acid|phosphate|pi + Sedoheptulose 7-phosphate|altro-Heptulose 7-phosphate|D-Sedoheptulose 7-phosphate|D-altro-Heptulose 7-phosphate|Sedoheptulose7-phosphate|sedoheptulose 7-phosphate|sedoheptulose-7-phosphate in the unknown or cytosol or extracellular. Sedoheptulose1,7-bisphosphate1-phosphohydrolase, encoded by glpX or fbp.

(S)-dihydroorotate:NAD+oxidoreductase
- H+|h+ + NADH|DPNH|Nicotinamide adenine dinucleotide - reduced|Nicotinamideadeninedinucleotide-reduced|nadh + Orotate|Orotic acid|Uracil-6-carboxylic acid|orotate -> (S)-Dihydroorotate|(S)-4,5-Dihydroorotate|L-Dihydroorotate|L-Dihydroorotic acid|Dihydro-L-orotic acid|S-Dihydroorotate|(S)-dihydroorotate + NAD+|NAD|Nicotinamide adenine dinucleotide|DPN|Diphosphopyridine nucleotide|Nadide|Nicotinamideadeninedinucleotide|nad in the unknown or cytosol or extracellular. (S)-dihydroorotate:NAD+oxidoreductase, encoded by pyrD.

ATP:pyridoxine5'-phosphotransferase
- ATP|Adenosine 5'-triphosphate|atp + Pyridoxine <-> ADP|Adenosine 5'-diphosphate|adp + Pyridoxinephosphate in the unknown or cytosol or extracellular. ATP:pyridoxine5'-phosphotransferase, encoded by pdxK.

2-oxoadipatedehydrogenasecomplex
- 2-Oxoadipate + CoA|Coenzyme A|CoA-SH|CoenzymeA|coA|coenzyme a + NAD+|NAD|Nicotinamide adenine dinucleotide|DPN|Diphosphopyridine nucleotide|Nadide|Nicotinamideadeninedinucleotide|nad -> CO2|Carbon dioxide|co2 + Glutaryl-CoA + H+|h+ + NADH|DPNH|Nicotinamide adenine dinucleotide - reduced|Nicotinamideadeninedinucleotide-reduced|nadh in the unknown or cytosol or extracellular. 2-oxoadipatedehydrogenasecomplex, encoded by carA and carB and pyrAA and pyrAB.

2-Oxoadipate:lipoamde2-oxidoreductase(decarboxylatingandacceptor-succinylating)
- 2-Oxoadipate + Lipoamide|Thioctic acid amide|lipoamide|Lipoamide-E|Enzyme N6-(lipoyl)lysine <-> [Dihydrolipoyllysine-residuesuccinyltransferase]S-glutaryldihydrolipoyllysine + CO2|Carbon dioxide|co2 in the unknown or cytosol or extracellular. 2-Oxoadipate:lipoamde2-oxidoreductase(decarboxylatingandacceptor-succinylating), encoded by odhA.

4-Aminobutyraldehyde:NAD+oxidoreductase
- 4-Aminobutanal|4-Aminobutyraldehyde|Butyraldehyde, 4-amino- + H2O|Water|HO-|OH-|h2o + NADP+|NADP|Nicotinamide adenine dinucleotide phosphate|beta-Nicotinamide adenine dinucleotide phosphate|TPN|Triphosphopyridine nucleotide|Nicotinamide adenine dinucleotide phosphate -|Nicotinamideadeninedinucleotidephosphate|nadp <-> 4-Aminobutanoate|4-Aminobutanoic acid|4-Aminobutyrate|4-Aminobutyric acid|gamma-Aminobutyric acid|4-Aminobutylate|4-aminobutanoate|GABA|4-aminobutyrate + H+|h+ + NADPH|TPNH|Nicotinamide adenine dinucleotide phosphate - reduced|Nicotinamideadeninedinucleotidephosphate-reduced|nadph in the unknown or cytosol or extracellular. 4-Aminobutyraldehyde:NAD+oxidoreductase, encoded by phoD or phoB or phoA or rsgA.

Phsophatidyl-L-serinecarboxy-lyase
- Phosphatidylserine | Phosphatidyl-L-serine | 1,2-Diacyl-sn-glycerol3-phospho-L-serine | 3-O-sn-Phosphatidyl-L-serine | O3-Phosphatidyl-L-serine | L-1-Phosphatidylserine -> CO2|Carbon dioxide|co2 + Phosphatidylethanolamine in the unknown or cytosol or extracellular. Phsophatidyl-L-serinecarboxy-lyase, encoded by psd.

1,4-alpha-D-Glucan:1,4-alpha-D-glucan6-alpha-D-(1,4-alpha-D-glucano)-transferase
- Amylose|Amylose chain|(1,4-alpha-D-Glucosyl)n|(1,4-alpha-D-Glucosyl)n+1|1,4-alpha-D-Glucan|1,4-alpha-D-glucan|(1,4-alpha-D-glucosyl)(n+1)|(1,4-alpha-D-glucosyl)(n)|(1,4-alpha-D-Glucosyl)n-1|4-{(1,4)-alpha-D-Glucosyl}(n-1)-D-glucose <-> Dextrin in the unknown or cytosol or extracellular. 1,4-alpha-D-Glucan:1,4-alpha-D-glucan6-alpha-D-(1,4-alpha-D-glucano)-transferase, encoded by bltD or paiA.

1,4-alpha-D-Glucanmaltohydrolase
- H2O|Water|HO-|OH-|h2o -> Maltose|Malt sugar|1-alpha-D-Glucopyranosyl-4-alpha-D-glucopyranose|maltose + Dextrin in the unknown or cytosol or extracellular. 1,4-alpha-D-Glucanmaltohydrolase, encoded by alsD.

thiaminmonophosphatephosphohydrolase
- H2O|Water|HO-|OH-|h2o + Thiamin monophosphate|Thiamine monophosphate|Thiamin phosphate|Thiamine phosphate|TMP|Thiaminmonophosphate|thiamine monophosphate|thiamine-phosphate <-> Orthophosphate|Phosphate|Phosphoric acid|Orthophosphoric acid|phosphate|pi + Thiamin|Thiamine|Vitamin B1|Aneurin|Antiberiberi factor|thiamine|THI in the unknown or cytosol or extracellular. thiaminmonophosphatephosphohydrolase, encoded by yerI.

dihydrofolate:NAD+oxidoreductase
- Folate|Pteroylglutamic acid|Folic acid|folate|FOL + H+|h+ + NADH|DPNH|Nicotinamide adenine dinucleotide - reduced|Nicotinamideadeninedinucleotide-reduced|nadh -> Dihydrofolate|Dihydrofolic acid|7,8-Dihydrofolate|7,8-Dihydrofolic acid|7,8-Dihydropteroylglutamate|dihydrofolate|7-8-Dihydrofolate|7,8-dihydrofolate + NAD+|NAD|Nicotinamide adenine dinucleotide|DPN|Diphosphopyridine nucleotide|Nadide|Nicotinamideadeninedinucleotide|nad in the unknown or cytosol or extracellular. dihydrofolate:NAD+oxidoreductase, encoded by dfrA.

ATP:1,2-diacylglycerol3-phosphotransferase
- 1,2-Diacyl-sn-glycerol + ATP|Adenosine 5'-triphosphate|atp -> ADP|Adenosine 5'-diphosphate|adp + Phosphatidate in the unknown or cytosol or extracellular. ATP:1,2-diacylglycerol3-phosphotransferase, encoded by dagK.

(S)-lactaldehyde:NADP+oxidoreductase
- H+|h+ + Methylglyoxal|Pyruvaldehyde|Pyruvic aldehyde|2-Ketopropionaldehyde|2-Oxopropanal|methylglyoxal + NADPH|TPNH|Nicotinamide adenine dinucleotide phosphate - reduced|Nicotinamideadeninedinucleotidephosphate-reduced|nadph -> (S)-Lactaldehyde|L-Lactaldehyde|L-2-Hydroxypropionaldehyde + NADP+|NADP|Nicotinamide adenine dinucleotide phosphate|beta-Nicotinamide adenine dinucleotide phosphate|TPN|Triphosphopyridine nucleotide|Nicotinamide adenine dinucleotide phosphate -|Nicotinamideadeninedinucleotidephosphate|nadp in the unknown or cytosol or extracellular. (S)-lactaldehyde:NADP+oxidoreductase, encoded by ytbE or pgoN.

Pyrimidine-nucleoside:orthophosphatealpha-D-ribosyltransferase
- Orthophosphate|Phosphate|Phosphoric acid|Orthophosphoric acid|phosphate|pi + Pyrimidinenucleoside <-> H+|h+ + Pyrimidine + alpha-D-Ribose 1-phosphate|Ribose 1-phosphate|D-Ribose 1-phosphate|alpha-D-Ribose1-phosphate|D-ribose-1-phosphate|D-ribose 1-phosphate in the unknown or cytosol or extracellular. Pyrimidine-nucleoside:orthophosphatealpha-D-ribosyltransferase, encoded by pdp.

NTP:pyruvateO2-phosphotransferase
- H+|h+ + NDP + Phosphoenolpyruvate|Phosphoenolpyruvic acid|PEP|phosphoenolpyruvate -> Nucleosidetriphosphate + Pyruvate|Pyruvic acid|2-Oxopropanoate|2-Oxopropanoic acid|Pyroracemic acid|pyruvate in the unknown or cytosol or extracellular. NTP:pyruvateO2-phosphotransferase, encoded by pyk.

NTP:deoxycitidine5'-phosphotransferase
- Deoxycytidine|2'-Deoxycytidine|deoxycytidine + Nucleosidetriphosphate -> dCMP|Deoxycytidylic acid|Deoxycytidine monophosphate|Deoxycytidylate|2'-Deoxycytidine 5'-monophosphate|dcmp + NDP in the unknown or cytosol or extracellular. NTP:deoxycitidine5'-phosphotransferase, encoded by dck.

(1->4)-alpha-D-galacturonanreducing-end-disaccharide-lyase
- -> 4-(4-Deoxy-alpha-D-gluc-4-enuronosyl)-D-galacturonate + Pectate in the unknown or cytosol or extracellular. (1->4)-alpha-D-galacturonanreducing-end-disaccharide-lyase, encoded by rppG or ffh.

NADPh2:quinoneoxidoreductase
- H+|h+ + NADPH|TPNH|Nicotinamide adenine dinucleotide phosphate - reduced|Nicotinamideadeninedinucleotidephosphate-reduced|nadph + 2 Quinone -> NADP+|NADP|Nicotinamide adenine dinucleotide phosphate|beta-Nicotinamide adenine dinucleotide phosphate|TPN|Triphosphopyridine nucleotide|Nicotinamide adenine dinucleotide phosphate -|Nicotinamideadeninedinucleotidephosphate|nadp + 2 Semiquinone in the unknown or cytosol or extracellular. NADPh2:quinoneoxidoreductase, encoded by yfmJ.

glutarate-semialdehyde:NAD+oxidoreductase
- H2O|Water|HO-|OH-|h2o + NAD+|NAD|Nicotinamide adenine dinucleotide|DPN|Diphosphopyridine nucleotide|Nadide|Nicotinamideadeninedinucleotide|nad + 5-Oxopentanoate -> Glutarate + H+|h+ + NADH|DPNH|Nicotinamide adenine dinucleotide - reduced|Nicotinamideadeninedinucleotide-reduced|nadh in the unknown or cytosol or extracellular. glutarate-semialdehyde:NAD+oxidoreductase, encoded by gabD.

L-cystinethiocysteine-lyase(deaminating
- L-Cystine|L-Dicysteine|L-alpha-Diamino-beta-dithiolactic acid|L-cystine + H2O|Water|HO-|OH-|h2o -> NH3|Ammonia|Ammonium|NH4+|NH4plus|nh4+ + Pyruvate|Pyruvic acid|2-Oxopropanoate|2-Oxopropanoic acid|Pyroracemic acid|pyruvate + Thiocysteine in the unknown or cytosol or extracellular. L-cystinethiocysteine-lyase(deaminating;pyruvate-forming), encoded by mccB or (metC and patB).

pyruvate-forming)
- L-Cystine|L-Dicysteine|L-alpha-Diamino-beta-dithiolactic acid|L-cystine + H2O|Water|HO-|OH-|h2o -> NH3|Ammonia|Ammonium|NH4+|NH4plus|nh4+ + Pyruvate|Pyruvic acid|2-Oxopropanoate|2-Oxopropanoic acid|Pyroracemic acid|pyruvate + Thiocysteine in the unknown or cytosol or extracellular. L-cystinethiocysteine-lyase(deaminating;pyruvate-forming), encoded by mccB or (metC and patB).
- H2O|Water|HO-|OH-|h2o + Se-Methyl-L-selenocysteine -> Methaneselenol + NH3|Ammonia|Ammonium|NH4+|NH4plus|nh4+ + Pyruvate|Pyruvic acid|2-Oxopropanoate|2-Oxopropanoic acid|Pyroracemic acid|pyruvate in the unknown or cytosol or extracellular. Se-methyl-L-selenocysteinemethaneselenol-lyase(deaminating;pyruvate-forming), encoded by mccB or (metC and patB).

L-cysteate:2-oxoglutarateaminotransferase
- L-Cysteate|L-Cysteic acid|3-Sulfoalanine|2-Amino-3-sulfopropionic acid + 2-Oxoglutarate|Oxoglutaric acid|2-Ketoglutaric acid|alpha-Ketoglutaric acid|2-oxoglutarate <-> 3-Sulfopyruvate + L-Glutamate|L-Glutamic acid|L-Glutaminic acid|L-glutamate|GLU|Glutamate|l-glutamate|Glutaminic acid|2-Aminoglutaric acid|glutamate|DL-Glutamate|DL-Glutaminic acid in the unknown or cytosol or extracellular. L-cysteate:2-oxoglutarateaminotransferase, encoded by yhdR or aspB.

D-Ornithine:2-oxoglutarateaminotransferase
- 2-Oxoacid + D-Ornithine <-> 5-Amino-2-oxopentanoicacid + D-Aminoacid in the unknown or cytosol or extracellular. D-Ornithine:2-oxoglutarateaminotransferase, encoded by dat.

(R)-Lactaldehyde:NAD+oxidoreductase
- H+|h+ + Methylglyoxal|Pyruvaldehyde|Pyruvic aldehyde|2-Ketopropionaldehyde|2-Oxopropanal|methylglyoxal + NADH|DPNH|Nicotinamide adenine dinucleotide - reduced|Nicotinamideadeninedinucleotide-reduced|nadh -> (R)-Lactaldehyde + NAD+|NAD|Nicotinamide adenine dinucleotide|DPN|Diphosphopyridine nucleotide|Nadide|Nicotinamideadeninedinucleotide|nad in the unknown or cytosol or extracellular. (R)-Lactaldehyde:NAD+oxidoreductase, encoded by yvcT.

Glutaryl-CoA:dihydrolipoamideS-succinyltransferase
- Dihydrolipoamide|Dihydrothioctamide|dihydrolipoamide|Dihydrolipoamide-E|Enzyme N6-(dihydrolipoyl)lysine + Glutaryl-CoA <-> [Dihydrolipoyllysine-residuesuccinyltransferase]S-glutaryldihydrolipoyllysine + CoA|Coenzyme A|CoA-SH|CoenzymeA|coA|coenzyme a in the unknown or cytosol or extracellular. Glutaryl-CoA:dihydrolipoamideS-succinyltransferase, encoded by odhB.

3-sulfino-L-alanine:2-oxoglutarateaminotransferase
- 3-Sulfino-L-alanine + 2-Oxoglutarate|Oxoglutaric acid|2-Ketoglutaric acid|alpha-Ketoglutaric acid|2-oxoglutarate <-> L-Glutamate|L-Glutamic acid|L-Glutaminic acid|L-glutamate|GLU|Glutamate|l-glutamate|Glutaminic acid|2-Aminoglutaric acid|glutamate|DL-Glutamate|DL-Glutaminic acid + 3-Sulfinylpyruvate in the unknown or cytosol or extracellular. 3-sulfino-L-alanine:2-oxoglutarateaminotransferase, encoded by yhdR or aspB.

Indole-3-acetaldehyde:NAD+oxidoreductase
- H2O|Water|HO-|OH-|h2o + Indole-3-acetaldehyde + NAD+|NAD|Nicotinamide adenine dinucleotide|DPN|Diphosphopyridine nucleotide|Nadide|Nicotinamideadeninedinucleotide|nad <-> H+|h+ + Indole-3-acetate|Indole-3-acetic acid|(Indol-3-yl)acetate|Indoleacetate|Indoleacetic acid + NADH|DPNH|Nicotinamide adenine dinucleotide - reduced|Nicotinamideadeninedinucleotide-reduced|nadh in the unknown or cytosol or extracellular. Indole-3-acetaldehyde:NAD+oxidoreductase, encoded by aldX.

1,2-diacyl-sn-glycerolacylhydrolase
- 1,2-Diacyl-sn-glycerol + H2O|Water|HO-|OH-|h2o <-> Fattyacid + 1-Acylglycerol in the unknown or cytosol or extracellular. 1,2-diacyl-sn-glycerolacylhydrolase, encoded by leuB.

(3R)-3-hydroxyacyl-[acyl-carrier-protein]:NADP+oxidoreductase
- 3-Oxoacyl-[acyl-carrierprotein] + H+|h+ + NADPH|TPNH|Nicotinamide adenine dinucleotide phosphate - reduced|Nicotinamideadeninedinucleotidephosphate-reduced|nadph -> (3R)-3-Hydroxyacyl-[acyl-carrierprotein] | (R)-3-Hydroxyacyl-[acyl-carrierprotein] + NADP+|NADP|Nicotinamide adenine dinucleotide phosphate|beta-Nicotinamide adenine dinucleotide phosphate|TPN|Triphosphopyridine nucleotide|Nicotinamide adenine dinucleotide phosphate -|Nicotinamideadeninedinucleotidephosphate|nadp in the unknown or cytosol or extracellular. (3R)-3-hydroxyacyl-[acyl-carrier-protein]:NADP+oxidoreductase, encoded by (fabG and efpI and ytkK) or fabG.

Amino sugar and nucleotide sugar metabolism
- H2O|Water|HO-|OH-|h2o -> Chitosan | beta-1,4-Poly-D-glucosamine + D-Glucosaminide | Chitosanoligosaccharide in the unknown or cytosol or extracellular. ChitosanN-acetylglucosaminohydrolase, encoded by fabF.

(S)-2-hydroxy-2-methyl-3-oxobutanoatecarboxy-lyase
- (S)-2-Acetolactate + H+|h+ -> Acetoin|2-Acetoin|3-Hydroxybutan-2-one|3-Hydroxy-2-butanone|Dimethylketol|acetoin|2-acetoin|ACTN|(R)-Acetoin|(R)-2-Acetoin|(R)-3-Hydroxy-2-butanone|(R)-Dimethylketol|(R)-3-Hydroxybutan-2-one + CO2|Carbon dioxide|co2 in the unknown or cytosol or extracellular. (S)-2-hydroxy-2-methyl-3-oxobutanoatecarboxy-lyase, encoded by adk.

dTDPglucose4-epimerase
- dTDP-glucose|dTDP-D-glucose|dTDPglucose|dTDP-alpha-D-glucose|dtdp-d-glucose <-> dTDP-galactose in the unknown or cytosol or extracellular. dTDPglucose4-epimerase, encoded by galE.

UDP-N-acetylmuramate:NADP+oxidoreductase
- H+|h+ + NADH|DPNH|Nicotinamide adenine dinucleotide - reduced|Nicotinamideadeninedinucleotide-reduced|nadh + UDP-N-acetyl-3-(1-carboxyvinyl)-D-glucosamine|UDP-N-acetyl-3-O-(1-carboxyvinyl)-D-glucosamine|UDP-N-acetylglucosamine-3-O-pyruvateether|UDP-N-acetylglucosamine enolpyruvate|UDP-N-acetyl-3-O--1-carboxyvinyl-D-glucosamine|udp-n-acetyl-3-(1-carboxyvinyl)-d-glucosamine -> NAD+|NAD|Nicotinamide adenine dinucleotide|DPN|Diphosphopyridine nucleotide|Nadide|Nicotinamideadeninedinucleotide|nad + UDP-N-acetylmuramate|UDP-N-acetylmuramic acid|UDP-MurNAc|udp-n-acetylmuramate in the unknown or cytosol or extracellular. UDP-N-acetylmuramate:NADP+oxidoreductase, encoded by murB.

O-Acetyl-L-homoserinesuccinate-lyase(addingcysteine)
- O-Acetyl-L-homoserine + L-Cysteine|L-2-Amino-3-mercaptopropionic acid|L-cysteine|l-cysteine -> Acetate|Acetic acid|Ethanoic acid|Glacial acetic acid|acetate|ACET + Cystathionine|L-Cystathionine|cystathionine in the unknown or cytosol or extracellular. O-Acetyl-L-homoserinesuccinate-lyase(addingcysteine), encoded by metI.

ITP:D-tagatose6-phosphate1-phosphotransferase
- ITP|Inosine 5'-triphosphate|Inosine triphosphate|Inosine tripolyphosphate + D-Tagatose 6-phosphate|D-tagatose 6-phosphate -> H+|h+ + IDP|Inosine 5'-diphosphate|Inosine diphosphate + D-Tagatose 1,6-bisphosphate|D-tagatose 1,6-bisphosphate|D-Tagatose 1,6-biphosphate in the unknown or cytosol or extracellular. ITP:D-tagatose6-phosphate1-phosphotransferase, encoded by pfkA.

beta-D-Galactosyl-1,4-beta-D-glucosylceramidegalactohydrolase
- beta-D-Galactosyl-1,4-beta-D-glucosylceramide|Lactosylceramide|Gal-beta1->4Glc-beta1->1'Cer|LacCer|Lactosyl-N-acylsphingosine|D-Galactosyl-1,4-beta-D-glucosylceramide + H2O|Water|HO-|OH-|h2o -> D-Galactose|D-galactose|GALC + Glucosylceramide in the unknown or cytosol or extracellular. beta-D-Galactosyl-1,4-beta-D-glucosylceramidegalactohydrolase, encoded by rhgZ or ganA.

glycine:lipoylproteinoxidoreductase(decarboxylatingandacceptor-aminomethylating)
- Glycine|Aminoacetic acid|Gly|glycine + H+|h+ + Lipoylprotein | H-Protein-lipoyllysine | [GCSH]-N6-lipoyl-L-lysine | [GcvH]-N6-lipoyl-L-lysine | [GlycinecleavagesystemH]-N6-lipoyl-L-lysine | [Glycine-cleavagecomplexHprotein]-N6-lipoyl-L-lysine -> CO2|Carbon dioxide|co2 + [Protein]-S8-aminomethyldihydrolipoyllysine in the unknown or cytosol or extracellular. glycine:lipoylproteinoxidoreductase(decarboxylatingandacceptor-aminomethylating), encoded by gcvT.

5-amino-1-(5-phospho-D-ribosyl)imidazoleformate-lyase(decarboxylating,4-amino-2-methyl-5-phosphomethylpyrimidine-forming)
- Aminoimidazole ribotide|AIR|1-(5'-Phosphoribosyl)-5-aminoimidazole|5'-Phosphoribosyl-5-aminoimidazole|1-(5-Phospho-D-ribosyl)-5-aminoimidazole|5-Amino-1-(5-phospho-D-ribosyl)imidazole|5-amino-1-(5-phospho-D-ribosyl)imidazole|5-amino-1--5-phospho-D-ribosylimidazole|5'-phosphoribosyl-5-aminoimidazole|1-(5-phosphoribosyl)-5-aminoimidazole + S-Adenosyl-L-methionine|S-Adenosylmethionine|Acylcarnitine|S-adenosyl-L-methionine|AdoMet|SAM|s-adenosyl-l-methionine -> 4-Amino-2-methyl-5-phosphomethylpyrimidine|4-Amino-5-phosphomethyl-2-methylpyrimidine|4-amino-2-methyl-5-phosphomethylpyrimidine + CO|Carbon monoxide + 5'-Deoxyadenosine + Formate|Methanoic acid|Formic acid|formate|FORM + L-Methionine|Methionine|L-2-Amino-4methylthiobutyric acid|2-Amino-4-(methylthio)butyric acid|L-methionine|methionine|l-methionine in the unknown or cytosol or extracellular. 5-amino-1-(5-phospho-D-ribosyl)imidazoleformate-lyase(decarboxylating,4-amino-2-methyl-5-phosphomethylpyrimidine-forming), encoded by thiC.

ATP:dIDPphosphotransferase
- ATP|Adenosine 5'-triphosphate|atp + dIDP|2'-Deoxyinosine-5'-diphosphate|2'-Deoxyinosine 5'-diphosphate -> ADP|Adenosine 5'-diphosphate|adp + dITP|2'-Deoxyinosine-5'-triphosphate|2'-Deoxyinosine 5'-triphosphate in the unknown or cytosol or extracellular. ATP:dIDPphosphotransferase, encoded by ndk.

2'-Deoxyinosine-5'-triphosphatepyrophosphohydrolase
- dITP|2'-Deoxyinosine-5'-triphosphate|2'-Deoxyinosine 5'-triphosphate + H2O|Water|HO-|OH-|h2o -> 2'-Deoxyinosine5'-phosphate + Pyrophosphate|Pyrophosphoric acid|Diphosphate|PPi|diphosphate|pyrophosphate in the unknown or cytosol or extracellular. 2'-Deoxyinosine-5'-triphosphatepyrophosphohydrolase;, encoded by rdgB.

L-selenocysteineselenide-lyase(L-alanine-forming)
- L-Selenocysteine + Reducedacceptor -> Acceptor + L-Alanine|L-2-Aminopropionic acid|L-alpha-Alanine|L-alanine|ALA|l-alanine + Hydrogenselenide in the unknown or cytosol or extracellular. L-selenocysteineselenide-lyase(L-alanine-forming), encoded by sufS.

O3-Acetyl-L-serineacetate-lyase(addinghydrogensulfide)
- O-Acetyl-L-serine|O3-Acetyl-L-serine|O-acetyl-L-serine|o-acetyl-l-serine + Hydrogenselenide <-> L-Selenocysteine + Acetate|Acetic acid|Ethanoic acid|Glacial acetic acid|acetate|ACET in the unknown or cytosol or extracellular. O3-Acetyl-L-serineacetate-lyase(addinghydrogensulfide), encoded by cysK or ytkP.

Stachyosefructohydrolase
- H2O|Water|HO-|OH-|h2o + Stachyose -> D-Gal alpha 1->6D-Gal alpha 1->6D-Glucose|D-Gal-alpha1->6D-Gal-alpha1->6D-Glucose|Manninotriose + D-Fructose|Levulose|Fruit sugar|D-arabino-Hexulose|beta-D-Fructose|beta-Fruit sugar|beta-D-arabino-Hexulose|beta-Levulose|Fructose|arabino-Hexulose|D-fructose|fructose in the unknown or cytosol or extracellular. Stachyosefructohydrolase, encoded by ycdG or mdxL or yugT or sacA.

L-lysyl-tRNA(Lys):phosphatidylglycerol3-O-lysyltransferase
- L-Lysyl-tRNA|L-Lysyl-tRNA(Lys) + Phosphatidylglycerol -> 3-O-L-Lysyl-1-O-phosphatidylglycerol + tRNA(Lys) in the unknown or cytosol or extracellular. L-lysyl-tRNA(Lys):phosphatidylglycerol3-O-lysyltransferase, encoded by mprF.

dihydrolipoylprotein:NAD+oxidoreductase
- Dihydrolipoylprotein + NAD+|NAD|Nicotinamide adenine dinucleotide|DPN|Diphosphopyridine nucleotide|Nadide|Nicotinamideadeninedinucleotide|nad -> H+|h+ + Lipoylprotein | H-Protein-lipoyllysine | [GCSH]-N6-lipoyl-L-lysine | [GcvH]-N6-lipoyl-L-lysine | [GlycinecleavagesystemH]-N6-lipoyl-L-lysine | [Glycine-cleavagecomplexHprotein]-N6-lipoyl-L-lysine + NADH|DPNH|Nicotinamide adenine dinucleotide - reduced|Nicotinamideadeninedinucleotide-reduced|nadh in the unknown or cytosol or extracellular. dihydrolipoylprotein:NAD+oxidoreductase, no gene assigned.

(S)-Methylmalonatesemialdehyde:NAD+oxidoreductase
- 2-Methyl-3-oxopropanoate|3-Oxo-2-methylpropanoate|(S)-Methylmalonate semialdehyde|Methylmalonate semialdehyde|methylmalonate-semialdehyde + H2O|Water|HO-|OH-|h2o + NAD+|NAD|Nicotinamide adenine dinucleotide|DPN|Diphosphopyridine nucleotide|Nadide|Nicotinamideadeninedinucleotide|nad -> H+|h+ + Methylmalonate + NADH|DPNH|Nicotinamide adenine dinucleotide - reduced|Nicotinamideadeninedinucleotide-reduced|nadh in the unknown or cytosol or extracellular. (S)-Methylmalonatesemialdehyde:NAD+oxidoreductase, encoded by dhaS or ywdH or aldY or aldX.

2-methylmaleatehydratase
- 2-Methylmaleate + H2O|Water|HO-|OH-|h2o <-> D-erythro-3-Methylmalate in the unknown or cytosol or extracellular. 2-methylmaleatehydratase;, encoded by leuD or leuC.